One subsystem of genome-scale metabolic model for Pseudomonas aeruginosa PAO1 (medeirosfilho1/Integration-paeruginosa), a genome-scale metabolic model of Pseudomonas aeruginosa PAO1: 60 reactions and 41 genes.

1. L-Glutamate racemase, EC 5.1.1.3
   L-Glutamate <=> D-Glutamate  (cytosol)
   Genes: murI [PA4662]
   Note: PROTEIN_ASSOCIATION: MurI
PROTEIN_CLASS: 5.1.1.3
SOURCE: iMO1056|Opt208964
DGR: 0
DGR_ERROR: 2
KEGG: R00260
METACYC: GLUTRACE-RXN.c
BIGG: GLUR
IMO1056: GLUR
KEGG_PATHWAY: D-Glutamine and D-glutamate metabolism
METACYC_PATHWAY: Acetylmuramoyl-Pentapeptide-Biosynthesis|Antibiotic-Resistance|Biosynthesis|Cell-Structure-Biosynthesis|Cell-Wall-Biosynthesis|Detoxification|PEPTIDOGLYCANSYN-PWY|PWY-5265|PWY-6385|PWY-6386|PWY-6387|PWY-6470|PWY-6471|Peptidoglycan-Biosynthesis
MODELSEED_PATHWAY: Scenario:Glutamine, Glutamate, Aspartate and Asparagine Biosynthesis/Oxaloacetate to Aspartate;Scenario:Glutam

2. UDP-N-acetylmuramoyl-L-alanine:D-glutamate ligase(ADP-forming), EC 6.3.2.9
   ATP + D-Glutamate + UDP-N-acetylmuramoyl-L-alanine => ADP + Phosphate + H+ + UDP-N-acetylmuramoyl-L-alanyl-D-glutamate  (cytosol)
   Genes: murD [PA4414]
   Note: PROTEIN_ASSOCIATION: MurD
PROTEIN_CLASS: 6.3.2.9
SOURCE: iMO1056|Opt208964
DGR: -6.35
DGR_ERROR: 0.86
KEGG: R02783
METACYC: UDP-NACMURALA-GLU-LIG-RXN.c
BIGG: UAMAGS
IMO1056: UAMAGS
KEGG_PATHWAY: D-Glutamine and D-glutamate metabolism|Peptidoglycan biosynthesis
METACYC_PATHWAY: Acetylmuramoyl-Pentapeptide-Biosynthesis|Antibiotic-Resistance|Biosynthesis|Cell-Structure-Biosynthesis|Cell-Wall-Biosynthesis|Detoxification|PEPTIDOGLYCANSYN-PWY|PWY-5265|PWY-6385|PWY-6386|PWY-6387|PWY-6470|PWY-6471|Peptidoglycan-Biosynthesis
MODELSEED_PATHWAY: Scenario:Peptidoglycan Biosynthesis 2/UDP N acetylglucosami

3. UDP-N-acetylmuramoyl-L-alanyl-D-glutamate:meso-2,6-, EC 6.3.2.13
   ATP + meso-2,6-Diaminopimelate + UDP-N-acetylmuramoyl-L-alanyl-D-glutamate => ADP + Phosphate + H+ + UDP-N-acetylmuramoyl-L-alanyl-D-gamma-glutamyl-meso-2-6-diaminopimelate  (cytosol)
   Genes: murE [PA4417]
   Note: PROTEIN_ASSOCIATION: MurE
PROTEIN_CLASS: 6.3.2.13
SOURCE: iMO1056|Opt208964
DGR: -6.35
DGR_ERROR: 0.86
KEGG: R02788
METACYC: UDP-NACMURALGLDAPLIG-RXN.c
BIGG: UAAGDS
IMO1056: UAAGDS
KEGG_PATHWAY: Lysine biosynthesis|Peptidoglycan biosynthesis
METACYC_PATHWAY: Acetylmuramoyl-Pentapeptide-Biosynthesis|Biosynthesis|Cell-Structure-Biosynthesis|Cell-Wall-Biosynthesis|PEPTIDOGLYCANSYN-PWY|PWY-6385|PWY-6387|Peptidoglycan-Biosynthesis
MODELSEED_PATHWAY: Scenario:Peptidoglycan Biosynthesis 2/UDP N acetylglucosamine to UDP N acetylmuramate;Scenario:Peptidoglycan Biosynthesis 2/UDP N acetylmuramate to UDP

4. UDP-N-acetylmuramoyl-L-alanyl-D-glutamyl-meso-2,6-, EC 6.3.2.10, 6.3.2.15
   ATP + Ala-Ala + UDP-N-acetylmuramoyl-L-alanyl-D-gamma-glutamyl-meso-2-6-diaminopimelate => ADP + Phosphate + H+ + UDP-N-acetylmuramoyl-L-alanyl-D-glutamyl-6-carboxy-L-lysyl-D-alanyl- D-alanine  (cytosol)
   Genes: murF [PA4416]
   Note: PROTEIN_ASSOCIATION: MurF
PROTEIN_CLASS: 6.3.2.10
SOURCE: Opt208964
DGR: -6.35
DGR_ERROR: 0.86
KEGG: R04617
METACYC: UDP-NACMURALGLDAPAALIG-RXN.c
BIGG: UGMDDS
IMO1056: UGMDDS
KEGG_PATHWAY: Lysine biosynthesis|Peptidoglycan biosynthesis
METACYC_PATHWAY: Acetylmuramoyl-Pentapeptide-Biosynthesis|Biosynthesis|Cell-Structure-Biosynthesis|Cell-Wall-Biosynthesis|PEPTIDOGLYCANSYN-PWY|PWY-6385|PWY-6387|Peptidoglycan-Biosynthesis
MODELSEED_PATHWAY: Scenario:Peptidoglycan Biosynthesis 2/UDP N acetylglucosamine to UDP N acetylmuramate;Scenario:Peptidoglycan Biosynthesis 2/UDP N acetylmuramate to UDP N ace

5. UDPMurAc(oyl-L-Ala-D-gamma-Glu-L-Lys-D-Ala-D-Ala):undecaprenyl-, EC 2.7.8.13
   UMP + Undecaprenyl-diphospho-N-acetylmuramoyl-L-alanyl-D-glutamyl-meso-2-6-diaminopimeloyl-D-alanyl-D-alanine <=> Undecaprenylphosphate + UDP-N-acetylmuramoyl-L-alanyl-D-glutamyl-6-carboxy-L-lysyl-D-alanyl- D-alanine  (cytosol)
   Genes: mraY [PA4415]
   Note: PROTEIN_ASSOCIATION: MraY
PROTEIN_CLASS: 2.7.8.13
SOURCE: iMO1056|Opt208964
DGR: 0
DGR_ERROR: 2
KEGG: R05630
METACYC: PHOSNACMURPENTATRANS-RXN.c
BIGG: PAPPT3
IMO1056: PAPPT3
KEGG_PATHWAY: Peptidoglycan biosynthesis
METACYC_PATHWAY: Biosynthesis|Cell-Structure-Biosynthesis|Cell-Wall-Biosynthesis|PEPTIDOGLYCANSYN-PWY|Peptidoglycan-Biosynthesis
MODELSEED_PATHWAY: Scenario:Peptidoglycan Biosynthesis 2/UDP N acetylglucosamine to UDP N acetylmuramate;Scenario:Peptidoglycan Biosynthesis 2/UDP N acetylmuramate to UDP N acetylmuramoyl plus more
REFERENCES: null

6. UDPMurAc(oyl-L-Ala-D-gamma-Glu-L-Lys-D-Ala-D-Ala):undecaprenyl-, EC 2.7.8.13
   UMP + MurAc(oyl-L-Ala-D-gamma-Glu-L-Lys-D-Ala-D-Ala)-diphospho- undecaprenol <=> Undecaprenylphosphate + UDPMurAc(oyl-L-Ala-D-gamma-Glu-L-Lys-D-Ala-D-Ala)  (cytosol)
   Genes: mraY [PA4415]
   Note: PROTEIN_ASSOCIATION: MraY
PROTEIN_CLASS: 2.7.8.13
SOURCE: Opt208964
DGR: 0
DGR_ERROR: 2
KEGG: R05629
METACYC: null
BIGG: PAPPT2
IMO1056: null
KEGG_PATHWAY: Peptidoglycan biosynthesis
METACYC_PATHWAY: null
MODELSEED_PATHWAY: Scenario:Peptidoglycan Biosynthesis 2/UDP N acetylglucosamine to UDP N acetylmuramate;Scenario:Peptidoglycan Biosynthesis 2/UDP N acetylmuramate to UDP N acetylmuramoyl plus more
REFERENCES: null

7. Phosphoenolpyruvate:UDP-N-acetyl-D-glucosamine, EC 2.5.1.7
   Phosphate + H+ + UDP-N-acetylglucosamine enolpyruvate <=> UDP-N-acetylglucosamine + Phosphoenolpyruvate  (cytosol)
   Genes: murA [PA4450]
   Note: PROTEIN_ASSOCIATION: MurA
PROTEIN_CLASS: 2.5.1.7
SOURCE: iMO1056|Opt208964
DGR: 10.33
DGR_ERROR: 0.68
KEGG: R00660
METACYC: UDPNACETYLGLUCOSAMENOLPYRTRANS-RXN.c
BIGG: UAGCVT
IMO1056: UAGCVT
KEGG_PATHWAY: Amino sugar and nucleotide sugar metabolism|Peptidoglycan biosynthesis
METACYC_PATHWAY: Acetylmuramoyl-Pentapeptide-Biosynthesis|Antibiotic-Resistance|Biosynthesis|Cell-Structure-Biosynthesis|Cell-Wall-Biosynthesis|Detoxification|PEPTIDOGLYCANSYN-PWY|PWY-5265|PWY-6385|PWY-6386|PWY-6387|PWY-6470|PWY-6471|Peptidoglycan-Biosynthesis
MODELSEED_PATHWAY: Scenario:UDP-N-acetylmuramate from Fructose-6

8. UDP-N-acetylglucosamine-N-acetylmuramyl-(pentapeptide)pyrophosphoryl-undecaprenol N-acetylglucosamine transferase, EC 2.4.1.227
   UDP + Undecaprenyl-diphospho-N-acetylmuramoyl--N-acetylglucosamine-L-ala-D-glu-meso-2-6-diaminopimeloyl-D-ala-D-ala <=> UDP-N-acetylglucosamine + Undecaprenyl-diphospho-N-acetylmuramoyl-L-alanyl-D-glutamyl-meso-2-6-diaminopimeloyl-D-alanyl-D-alanine  (cytosol)
   Genes: murG [PA4412]
   Note: PROTEIN_ASSOCIATION: MurG
PROTEIN_CLASS: 2.4.1.227
SOURCE: iMO1056|Opt208964
DGR: -1.7
DGR_ERROR: 0.63
KEGG: R05032
METACYC: null
BIGG: null
IMO1056: UAGPT3
KEGG_PATHWAY: Peptidoglycan biosynthesis
METACYC_PATHWAY: null
MODELSEED_PATHWAY: Scenario:Peptidoglycan Biosynthesis 2/UDP N acetylglucosamine to UDP N acetylmuramate;Scenario:Peptidoglycan Biosynthesis 2/UDP N acetylmuramate to UDP N acetylmuramoyl plus more
REFERENCES: null

9. UDP-N-acetylglucosamine-N-acetylmuramyl-(pentapeptide)pyrophosphoryl-undecaprenol N-acetylglucosamine transferase, EC 2.4.1.227
   UDP + Undecaprenyl-diphospho-N-acetylmuramoyl-(N-acetylglucosamine)-L-alanyl-gamma-D-glutamyl-L-lysyl-D-alanyl-D-alanine <=> UDP-N-acetylglucosamine + MurAc(oyl-L-Ala-D-gamma-Glu-L-Lys-D-Ala-D-Ala)-diphospho- undecaprenol  (cytosol)
   Genes: murG [PA4412]
   Note: PROTEIN_ASSOCIATION: MurG
PROTEIN_CLASS: 2.4.1.227
SOURCE: Opt208964
DGR: -1.7
DGR_ERROR: 0.63
KEGG: R05662
METACYC: null
BIGG: UAGPT2
IMO1056: null
KEGG_PATHWAY: Peptidoglycan biosynthesis
METACYC_PATHWAY: null
MODELSEED_PATHWAY: Scenario:Peptidoglycan Biosynthesis 2/UDP N acetylglucosamine to UDP N acetylmuramate;Scenario:Peptidoglycan Biosynthesis 2/UDP N acetylmuramate to UDP N acetylmuramoyl plus more
REFERENCES: null

10. UDP-N-acetylmuramate:NADP+ oxidoreductase, EC 1.1.1.158, 1.3.1.98
   NADPH + H+ + UDP-N-acetylglucosamine enolpyruvate => NADP + UDP-MurNAc  (cytosol)
   Genes: murB [PA2977]
   Note: PROTEIN_ASSOCIATION: MurB
PROTEIN_CLASS: 1.3.1.98
SOURCE: iMO1056|Opt208964
DGR: 15.33
DGR_ERROR: 1.2
KEGG: R03192
METACYC: UDPNACETYLMURAMATEDEHYDROG-RXN.c
BIGG: UAPGR
IMO1056: UAPGR
KEGG_PATHWAY: Amino sugar and nucleotide sugar metabolism|Peptidoglycan biosynthesis
METACYC_PATHWAY: Acetylmuramoyl-Pentapeptide-Biosynthesis|Antibiotic-Resistance|Biosynthesis|Cell-Structure-Biosynthesis|Cell-Wall-Biosynthesis|Detoxification|PEPTIDOGLYCANSYN-PWY|PWY-5265|PWY-6385|PWY-6386|PWY-6387|PWY-6470|PWY-6471|Peptidoglycan-Biosynthesis
MODELSEED_PATHWAY: Scenario:UDP-N-acetylmuramate from Fructose-6-phosp

11. UDP-N-acetylmuramate:L-alanine ligase (ADP-forming), EC 6.3.2.8
   ATP + L-Alanine + UDP-MurNAc => ADP + Phosphate + H+ + UDP-N-acetylmuramoyl-L-alanine  (cytosol)
   Genes: murC [PA4411]
   Note: PROTEIN_ASSOCIATION: MurC
PROTEIN_CLASS: 6.3.2.8
SOURCE: iMO1056|Opt208964
DGR: -6.35
DGR_ERROR: 0.86
KEGG: R03193
METACYC: UDP-NACMUR-ALA-LIG-RXN.c
BIGG: UAMAS
IMO1056: UAMAS
KEGG_PATHWAY: D-Glutamine and D-glutamate metabolism|Peptidoglycan biosynthesis
METACYC_PATHWAY: Acetylmuramoyl-Pentapeptide-Biosynthesis|Antibiotic-Resistance|Biosynthesis|Cell-Structure-Biosynthesis|Cell-Wall-Biosynthesis|Detoxification|PEPTIDOGLYCANSYN-PWY|PWY-5265|PWY-6385|PWY-6386|PWY-6387|PWY-6470|PWY-6471|Peptidoglycan-Biosynthesis
MODELSEED_PATHWAY: Scenario:Peptidoglycan Biosynthesis 2/UDP N acetylglucosamine to

12. Undecaprenyl-diphospho-N-acetylmuramoyl-(N-acetylglucosamine)-, EC 6.3.1.2
   ATP + NH3 + Undecaprenyl-diphospho-N-acetylmuramoyl-(N-acetylglucosamine)-L-alanyl-D-glutamyl-L-lysyl-D-alanyl-D-alanine => ADP + Phosphate + H+ + Undecaprenyl-diphospho-N-acetylmuramoyl-(N-acetylglucosamine)-L-alanyl-D-glutaminyl-L-lysyl-D-alanyl-D-alanine  (cytosol)
   Genes: glnA [PA5119]
   Note: PROTEIN_ASSOCIATION: Glnull
PROTEIN_CLASS: 6.3.1.2
SOURCE: Opt208964
DGR: -44.53
DGR_ERROR: 0.72
KEGG: null
METACYC: null
BIGG: GLNSP1
IMO1056: null
KEGG_PATHWAY: null
METACYC_PATHWAY: null
MODELSEED_PATHWAY: null
REFERENCES: null

13. Undecaprenyl-diphospho-N-acetylmuramoyl-(N-acetylglucosamine)-, EC 6.3.5.-
   ATP + NH3 + Undecaprenyl-diphospho-N-acetylmuramoyl-(N-acetylglucosamine)-L-alanyl-gamma-D-glutamyl-L-lysyl-D-alanyl-D-alanine => ADP + Phosphate + H+ + Undecaprenyl-diphospho-N-acetylmuramoyl-(N-acetylglucosamine)-L-alanyl-D-isoglutaminyl-L-lysyl-D-alanyl-D-alanine  (cytosol)
   Genes: glnA [PA5119]
   Note: PROTEIN_ASSOCIATION: Glnull
PROTEIN_CLASS: 6.3.1.2
SOURCE: Opt208964
DGR: -2.09
DGR_ERROR: 0.89
KEGG: R05030
METACYC: null
BIGG: null
IMO1056: null
KEGG_PATHWAY: Peptidoglycan biosynthesis
METACYC_PATHWAY: null
MODELSEED_PATHWAY: Scenario:Peptidoglycan Biosynthesis 2/UDP N acetylglucosamine to UDP N acetylmuramate;Scenario:Peptidoglycan Biosynthesis 2/UDP N acetylmuramate to UDP N acetylmuramoyl plus more
REFERENCES: null

14. ATP:undecaprenol phosphotransferase, EC 2.7.1.66
   ATP + Undecaprenol => ADP + Undecaprenylphosphate  (cytosol)
   Genes: bacA [PA1959]
   Note: PROTEIN_ASSOCIATION: BacA
PROTEIN_CLASS: 2.7.1.66
SOURCE: iMO1056
DGR: -14.03
DGR_ERROR: 0.24
KEGG: R05626
METACYC: UNDECAPRENOL-KINASE-RXN.c
BIGG: UDCPK
IMO1056: UDCPK
KEGG_PATHWAY: Peptidoglycan biosynthesis
METACYC_PATHWAY: null
MODELSEED_PATHWAY: null
REFERENCES: null

15. N-Acetyl-D-glucosamine(anhydrous)N-Acetylmuramyl-tetrapeptide amidase
   H2O + N-Acetyl-D-glucosamine(anhydrous)N-Acetylmuramyl-tetrapeptide => L-alanine-D-glutamate-meso-2,6-diaminoheptanedioate-D-alanine + N-Acetyl-D-glucosamine(anhydrous)N-Acetylmuramic acid  (cytosol)
   Genes: (ampDh3 [PA0807]) or (ampD [PA4522]) or (ampDh2 [PA5485])
   Note: PROTEIN_ASSOCIATION: AmpD or AmpDh2 or AmpDh3
PROTEIN_CLASS: 3.5.1.28
SOURCE: Curation
DGR: null
DGR_ERROR: null
KEGG: null
METACYC: null
BIGG: AGM4PApp
IMO1056: null
KEGG_PATHWAY: null
METACYC_PATHWAY: null
MODELSEED_PATHWAY: null
REFERENCES: null

16. tetrapeptide L,D-carboxypeptidase
   H2O + L-alanine-D-glutamate-meso-2,6-diaminoheptanedioate-D-alanine => D-Alanine + L-alanine-D-glutamate-meso-2,6-diaminoheptanedioate  (cytosol)
   Genes: PA5198
   Note: PROTEIN_ASSOCIATION: PA5198
PROTEIN_CLASS: null
SOURCE: Curation
DGR: 300.97
DGR_ERROR: 2.16
KEGG: null
METACYC: null
BIGG: 4PCPpp
IMO1056: null
KEGG_PATHWAY: null
METACYC_PATHWAY: null
MODELSEED_PATHWAY: null
REFERENCES: null

17. L-alanyl-gamma-D-glutamyl-meso-diaminopimelate hydrolase
   H2O + L-alanine-D-glutamate-meso-2,6-diaminoheptanedioate => meso-2,6-Diaminopimelate + L-alanine-D-glutamate  (cytosol)
   Genes: null
   Note: PROTEIN_ASSOCIATION: null
PROTEIN_CLASS: null
SOURCE: Curation
DGR: -301.89
DGR_ERROR: 1.34
KEGG: null
METACYC: null
BIGG: LADGMDH
IMO1056: null
KEGG_PATHWAY: null
METACYC_PATHWAY: null
MODELSEED_PATHWAY: null
REFERENCES: null

18. N-Acetyl-D-glucosamine(anhydrous)N-Acetylmuramyl beta -1,4-N-acetylglucosaminidase
   H2O + N-Acetyl-D-glucosamine(anhydrous)N-Acetylmuramic acid => N-Acetyl-D-glucosamine + 1,6-anhydrous-N-Acetylmuramate  (cytosol)
   Genes: nagZ [PA3005]
   Note: PROTEIN_ASSOCIATION: NagZ
PROTEIN_CLASS: null
SOURCE: Curation
DGR: -155.94
DGR_ERROR: 1.71
KEGG: null
METACYC: null
BIGG: AGMH
IMO1056: null
KEGG_PATHWAY: null
METACYC_PATHWAY: null
MODELSEED_PATHWAY: null
REFERENCES: null

19. 1,6-anhydrous-N-Acetylmuramate kinase
   H2O + ATP + 1,6-anhydrous-N-Acetylmuramate => ADP + MurNAc 6-phosphate  (cytosol)
   Genes: PA0666
   Note: PROTEIN_ASSOCIATION: PA0666
PROTEIN_CLASS: null
SOURCE: Curation
DGR: -233.34
DGR_ERROR: 1.73
KEGG: null
METACYC: null
BIGG: ANHMK
IMO1056: null
KEGG_PATHWAY: null
METACYC_PATHWAY: null
MODELSEED_PATHWAY: null
REFERENCES: null

20. N-acetylmuramate 6-phosphate hydrolase, EC 4.2.1.126
   H2O + MurNAc 6-phosphate => D-Lactate + N-Acetyl-D-glucosamine 6-phosphate  (cytosol)
   Genes: null
   Note: PROTEIN_ASSOCIATION: null
PROTEIN_CLASS: 4.2.1.126
SOURCE: Curation
DGR: -3.11
DGR_ERROR: 0.69
KEGG: R08555
METACYC: null
BIGG: ACM6PH
IMO1056: null
KEGG_PATHWAY: Amino sugar and nucleotide sugar metabolism
METACYC_PATHWAY: null
MODELSEED_PATHWAY: null
REFERENCES: null

21. N-Acetyl-D-glucosamine(anhydrous)N-Acetylmuramyl-tetrapeptide L,D-carboxypeptidase
   H2O + N-Acetyl-D-glucosamine(anhydrous)N-Acetylmuramyl-tetrapeptide => D-Alanine + N-Acetyl-D-glucosamine(anhydrous)N-Acetylmuramyl-tripeptide  (cytosol)
   Genes: PA5198
   Note: PROTEIN_ASSOCIATION: PA5198
PROTEIN_CLASS: null
SOURCE: Curation
DGR: null
DGR_ERROR: null
KEGG: null
METACYC: null
BIGG: AGM4PCPpp
IMO1056: null
KEGG_PATHWAY: null
METACYC_PATHWAY: null
MODELSEED_PATHWAY: null
REFERENCES: null

22. N-Acetyl-D-glucosamine(anhydrous)N-Acetylmuramyl-tripeptide amidase
   H2O + N-Acetyl-D-glucosamine(anhydrous)N-Acetylmuramyl-tripeptide => L-alanine-D-glutamate-meso-2,6-diaminoheptanedioate + N-Acetyl-D-glucosamine(anhydrous)N-Acetylmuramic acid  (cytosol)
   Genes: (ampDh3 [PA0807]) or (ampD [PA4522]) or (ampDh2 [PA5485])
   Note: PROTEIN_ASSOCIATION: AmpD or AmpDh2 or AmpDh3
PROTEIN_CLASS: 3.5.1.28
SOURCE: Curation
DGR: 677.82
DGR_ERROR: 4.4
KEGG: null
METACYC: null
BIGG: AGM3PApp
IMO1056: null
KEGG_PATHWAY: null
METACYC_PATHWAY: null
MODELSEED_PATHWAY: null
REFERENCES: null

23. N-Acetyl-D-glucosamine(anhydrous)N-Acetylmuramyl-tripeptide beta -1,4-N-acetylglucosaminidase
   H2O + N-Acetyl-D-glucosamine(anhydrous)N-Acetylmuramyl-tripeptide => N-Acetyl-D-glucosamine + 1,6-anhydrous-N-Acetylmuramyl-tripeptide  (cytosol)
   Genes: PA5198
   Note: PROTEIN_ASSOCIATION: PA5198
PROTEIN_CLASS: null
SOURCE: Curation
DGR: 3.81
DGR_ERROR: 0.9
KEGG: null
METACYC: null
BIGG: AGM3PH
IMO1056: null
KEGG_PATHWAY: null
METACYC_PATHWAY: null
MODELSEED_PATHWAY: null
REFERENCES: null

24. anhydrous-N-Acetylmuramyl-tripeptide amidase
   H2O + 1,6-anhydrous-N-Acetylmuramyl-tripeptide => L-alanine-D-glutamate-meso-2,6-diaminoheptanedioate + 1,6-anhydrous-N-Acetylmuramate  (cytosol)
   Genes: (ampDh3 [PA0807]) or (ampD [PA4522]) or (ampDh2 [PA5485])
   Note: PROTEIN_ASSOCIATION: AmpD or AmpDh2 or AmpDh3
PROTEIN_CLASS: 3.5.1.28
SOURCE: Curation
DGR: 518.07
DGR_ERROR: 3.15
KEGG: null
METACYC: null
BIGG: AM3PA
IMO1056: null
KEGG_PATHWAY: null
METACYC_PATHWAY: null
MODELSEED_PATHWAY: null
REFERENCES: null

25. N-Acetyl-D-glucosamine(anhydrous)N-Acetylmuramyl-tetrapeptide beta -1,4-N-acetylglucosaminidase
   H2O + N-Acetyl-D-glucosamine(anhydrous)N-Acetylmuramyl-tetrapeptide => N-Acetyl-D-glucosamine + 1,6-anhydrous-N-Acetylmuramyl-tetrapeptide  (cytosol)
   Genes: PA5198
   Note: PROTEIN_ASSOCIATION: PA5198
PROTEIN_CLASS: null
SOURCE: Curation
DGR: null
DGR_ERROR: null
KEGG: null
METACYC: null
BIGG: AGM4PH
IMO1056: null
KEGG_PATHWAY: null
METACYC_PATHWAY: null
MODELSEED_PATHWAY: null
REFERENCES: null

26. anhydrous-N-Acetylmuramyl-tetrapeptide amidase
   H2O + 1,6-anhydrous-N-Acetylmuramyl-tetrapeptide => L-alanine-D-glutamate-meso-2,6-diaminoheptanedioate-D-alanine + 1,6-anhydrous-N-Acetylmuramate  (cytosol)
   Genes: (ampDh3 [PA0807]) or (ampD [PA4522]) or (ampDh2 [PA5485])
   Note: PROTEIN_ASSOCIATION: AmpD or AmpDh2 or AmpDh3
PROTEIN_CLASS: 3.5.1.28
SOURCE: Curation
DGR: 216.64
DGR_ERROR: 1.97
KEGG: null
METACYC: null
BIGG: AM4PA
IMO1056: null
KEGG_PATHWAY: null
METACYC_PATHWAY: null
MODELSEED_PATHWAY: null
REFERENCES: null

27. anhydrous-N-Acetylmuramyl-tetrapeptide L,D-carboxypeptidase
   H2O + 1,6-anhydrous-N-Acetylmuramyl-tetrapeptide => D-Alanine + 1,6-anhydrous-N-Acetylmuramyl-tripeptide  (cytosol)
   Genes: PA5198
   Note: PROTEIN_ASSOCIATION: PA5198
PROTEIN_CLASS: 3.4.17.13
SOURCE: Curation
DGR: -0.46
DGR_ERROR: 0.85
KEGG: null
METACYC: null
BIGG: AM4PCP
IMO1056: null
KEGG_PATHWAY: null
METACYC_PATHWAY: null
MODELSEED_PATHWAY: null
REFERENCES: null

28. Undecaprenyl diphosphate phosphohydrolase (periplasm)
   H2O + Bactoprenyl diphosphate => Phosphate + H+ + Undecaprenylphosphate  (periplasm)
   Genes: (bacA [PA1959]) or (PA4011)
   Note: PROTEIN_ASSOCIATION: BacA or PA4011
PROTEIN_CLASS: 3.6.1.27
SOURCE: Curation
DGR: null
DGR_ERROR: null
KEGG: R05627
METACYC: null
BIGG: null
IMO1056: null
KEGG_PATHWAY: null
METACYC_PATHWAY: null
MODELSEED_PATHWAY: null
REFERENCES: null

29. Undecaprenyl-diphospho-N-acetylmuramoyl-(N-acetylglucosamine)-, EC 6.3.1.2
   ATP + NH3 + Undecaprenyl-diphospho-N-acetylmuramoyl--N-acetylglucosamine-L-ala-D-glu-meso-2-6-diaminopimeloyl-D-ala-D-ala => ADP + Phosphate + H+ + Undecaprenyl-diphospho-N-acetylmuramoyl-(N-acetylglucosamine)-L-alanyl-D-glutaminyl-meso-2,6-diaminopimeloyl-D-alanyl-D-alanine  (cytosol)
   Genes: glnA [PA5119]
   Note: PROTEIN_ASSOCIATION: Glnull
PROTEIN_CLASS: 6.3.1.2
SOURCE: Opt208964
DGR: 786.9
DGR_ERROR: 8.2
KEGG: null
METACYC: null
BIGG: GLNSP3
IMO1056: null
KEGG_PATHWAY: null
METACYC_PATHWAY: null
MODELSEED_PATHWAY: null
REFERENCES: null

30. Peptidoglycan subunit synthesis
   Bactoprenyl diphosphate + Peptidoglycan polymer (n subunits) <=> Undecaprenyl-diphospho-N-acetylmuramoyl--N-acetylglucosamine-L-ala-D-glu-meso-2-6-diaminopimeloyl-D-ala-D-ala + Peptidoglycan polymer (n-1 subunits)  (cytosol)
   Genes: PA0581 and plsX [PA2969] and plsB [PA3673]
   Note: PROTEIN_ASSOCIATION: PlsX and PA0581 and PlsB
PROTEIN_CLASS: 2.3.1.15
SOURCE: Opt208964
DGR: -1.7
DGR_ERROR: 0.632032
KEGG: null
METACYC: null
BIGG: null
IMO1056: null
KEGG_PATHWAY: null
METACYC_PATHWAY: null
MODELSEED_PATHWAY: null
REFERENCES: null

31. murein polymerizing transglycosylase 2 (three linked units)
   Undecaprenyl-diphospho-N-acetylmuramoyl--N-acetylglucosamine-L-ala-D-glu-meso-2-6-diaminopimeloyl-D-ala-D-ala [cytosol] + two linked disacharide pentapeptide murein units (uncrosslinked, middle of chain) [periplasm] => Bactoprenyl diphosphate [cytosol] + three linked disacharide pentapeptide murein units (uncrosslinked, middle of chain) [periplasm]
   Genes: (PA0378 and PA4562 and mrcB [PA4700]) or (PA0378 and PA4562 and ponA [PA5045])
   Note: PROTEIN_ASSOCIATION: (McrB or PonA) and MviN and MtgA
PROTEIN_CLASS: 2.4.1.129
SOURCE: Curation
DGR: null
DGR_ERROR: null
KEGG: R03905
METACYC: null
BIGG: MPTG2
IMO1056: null
KEGG_PATHWAY: null
METACYC_PATHWAY: null
MODELSEED_PATHWAY: null
REFERENCES: null

32. Undecaprenyl-diphosphate phosphohydrolase (cytoplasm), EC 3.6.1.27
   H2O + Bactoprenyl diphosphate => Phosphate + H+ + Undecaprenylphosphate  (cytosol)
   Genes: (bacA [PA1959]) or (PA4011)
   Note: PROTEIN_ASSOCIATION: BacA or PA4011
PROTEIN_CLASS: 3.6.1.27
SOURCE: iMO1056|Opt208964
DGR: -16.35
DGR_ERROR: 0.72
KEGG: R05627
METACYC: UNDECAPRENYL-DIPHOSPHATASE-RXN.c
BIGG: UDCPDP
IMO1056: UDCPDP
KEGG_PATHWAY: Peptidoglycan biosynthesis
METACYC_PATHWAY: null
MODELSEED_PATHWAY: null
REFERENCES: null

33. murein crosslinking transpeptidase 1A:(A2pm->D-ala) (periplasm)
   three linked disacharide pentapeptide murein units (uncrosslinked, middle of chain) => 2 D-Alanine + three disacharide linked murein units (pentapeptide crosslinked tetrapeptide (A2pm->D-ala) tetrapeptide corsslinked tetrapeptide (A2pm->D-ala)) (middle of chain)  (periplasm)
   Genes: (PA0378 and PA4562 and mrcB [PA4700]) or (PA0378 and PA4562 and ponA [PA5045])
   Note: PROTEIN_ASSOCIATION: (McrB or PonA) and MviN and MtgA
PROTEIN_CLASS: 2.4.1.129
SOURCE: Curation
DGR: 0
DGR_ERROR: 2
KEGG: null
METACYC: null
BIGG: MCTP2App
IMO1056: null
KEGG_PATHWAY: null
METACYC_PATHWAY: null
MODELSEED_PATHWAY: null
REFERENCES: null

34. murein D,D-carboxypeptidase (murein5px4px4p) (periplasm), EC 3.4.16.4
   H2O + three disacharide linked murein units (pentapeptide crosslinked tetrapeptide (A2pm->D-ala) tetrapeptide corsslinked tetrapeptide (A2pm->D-ala)) (middle of chain) => D-Alanine + three disacharide linked murein units (tetrapeptide crosslinked tetrapeptide (A2pm->D-ala) & tetrapeptide corsslinked tetrapeptide (A2pm->D-ala)) (middle of chain)  (periplasm)
   Genes: (PA3047) or (dacC [PA3999])
   Note: PROTEIN_ASSOCIATION: PA3047 or DacC
PROTEIN_CLASS: 3.4.16.4
SOURCE: Curation
DGR: 1825.3
DGR_ERROR: 16.65
KEGG: null
METACYC: null
BIGG: MDDCP2pp
IMO1056: null
KEGG_PATHWAY: null
METACYC_PATHWAY: null
MODELSEED_PATHWAY: null
REFERENCES: null

35. murein D,D-endopeptidase (murein4px4px4p) (periplasm)
   H2O + three disacharide linked murein units (tetrapeptide crosslinked tetrapeptide (A2pm->D-ala) & tetrapeptide corsslinked tetrapeptide (A2pm->D-ala)) (middle of chain) => three disacharide linked murein units (tetrapeptide crosslinked tetrapeptide (A2pm->D-ala), one uncrosslinked tetrapaptide) (middle of chain)  (periplasm)
   Genes: pbpG [PA0869]
   Note: PROTEIN_ASSOCIATION: PbpG
PROTEIN_CLASS: null
SOURCE: Curation
DGR: -1826.22
DGR_ERROR: 15.63
KEGG: null
METACYC: null
BIGG: MDDEP4pp
IMO1056: null
KEGG_PATHWAY: null
METACYC_PATHWAY: null
MODELSEED_PATHWAY: null
REFERENCES: null

36. murein lytic transglycosylase (murein4px4p4p) (periplasm)
   three disacharide linked murein units (tetrapeptide crosslinked tetrapeptide (A2pm->D-ala), one uncrosslinked tetrapaptide) (middle of chain) => N-Acetyl-D-glucosamine(anhydrous)N-Acetylmuramyl-tetrapeptide + two disacharide linked murein units, tetrapeptide corsslinked tetrapeptide (A2pm->D-ala) (middle of chain)  (periplasm)
   Genes: (PA1171) or (PA1222) or (PA3020) or (PA3764) or (PA3992) or (sltB1 [PA4001]) or (mltB1 [PA4444])
   Note: PROTEIN_ASSOCIATION: PA1222 or PA3020 or PA3764 or MltB1 or SltB1 or PA1171 or PA3992
PROTEIN_CLASS: null
SOURCE: Curation
DGR: null
DGR_ERROR: null
KEGG: null
METACYC: null
BIGG: MLTGY4pp
IMO1056: null
KEGG_PATHWAY: null
METACYC_PATHWAY: null
MODELSEED_PATHWAY: null
REFERENCES: null

37. N-Acetyl-D-glucosamine(anhydrous)N-Acetylmuramyl-tetrapeptide L,D-carboxypeptidase (periplasm)
   H2O + N-Acetyl-D-glucosamine(anhydrous)N-Acetylmuramyl-tetrapeptide => D-Alanine + N-Acetyl-D-glucosamine(anhydrous)N-Acetylmuramyl-tripeptide  (periplasm)
   Genes: null
   Note: PROTEIN_ASSOCIATION: null
PROTEIN_CLASS: null
SOURCE: Curation
DGR: null
DGR_ERROR: null
KEGG: null
METACYC: null
BIGG: null
IMO1056: null
KEGG_PATHWAY: null
METACYC_PATHWAY: null
MODELSEED_PATHWAY: null
REFERENCES: null

38. N-Acetyl-D-glucosamine(anhydrous)N-Acetylmuramyl-tripeptide amidase (periplasm)
   H2O + N-Acetyl-D-glucosamine(anhydrous)N-Acetylmuramyl-tripeptide => L-alanine-D-glutamate-meso-2,6-diaminoheptanedioate + N-Acetyl-D-glucosamine(anhydrous)N-Acetylmuramic acid  (periplasm)
   Genes: (amiB [PA4947]) or (amiA [PA5538])
   Note: PROTEIN_ASSOCIATION: AmiA or AmiB
PROTEIN_CLASS: 3.5.1.28
SOURCE: Curation
DGR: null
DGR_ERROR: null
KEGG: null
METACYC: null
BIGG: null
IMO1056: null
KEGG_PATHWAY: null
METACYC_PATHWAY: null
MODELSEED_PATHWAY: null
REFERENCES: null

39. N-Acetyl-D-glucosamine(anhydrous)N-Acetylmuramyl-tetrapeptide amidase (periplasm)
   H2O + N-Acetyl-D-glucosamine(anhydrous)N-Acetylmuramyl-tetrapeptide => L-alanine-D-glutamate-meso-2,6-diaminoheptanedioate-D-alanine + N-Acetyl-D-glucosamine(anhydrous)N-Acetylmuramic acid  (periplasm)
   Genes: (amiB [PA4947]) or (amiA [PA5538])
   Note: PROTEIN_ASSOCIATION: AmiA or AmiB
PROTEIN_CLASS: 3.5.1.28
SOURCE: Curation
DGR: null
DGR_ERROR: null
KEGG: null
METACYC: null
BIGG: null
IMO1056: null
KEGG_PATHWAY: null
METACYC_PATHWAY: null
MODELSEED_PATHWAY: null
REFERENCES: null

40. Tetrapeptide L,D-carboxypeptidase (periplasm)
   H2O + L-alanine-D-glutamate-meso-2,6-diaminoheptanedioate-D-alanine => D-Alanine + L-alanine-D-glutamate-meso-2,6-diaminoheptanedioate  (periplasm)
   Genes: null
   Note: PROTEIN_ASSOCIATION: null
PROTEIN_CLASS: null
SOURCE: Curation
DGR: null
DGR_ERROR: null
KEGG: null
METACYC: null
BIGG: null
IMO1056: null
KEGG_PATHWAY: null
METACYC_PATHWAY: null
MODELSEED_PATHWAY: null
REFERENCES: null

41. murein D,D-endopeptidase (murein4px4p) (periplasm)
   H2O + two disacharide linked murein units, tetrapeptide corsslinked tetrapeptide (A2pm->D-ala) (middle of chain) => two linked disacharide tetrapeptide murein units (uncrosslinked, middle of chain)  (periplasm)
   Genes: pbpG [PA0869]
   Note: PROTEIN_ASSOCIATION: PbpG
PROTEIN_CLASS: null
SOURCE: Curation
DGR: -0.46
DGR_ERROR: 0.85
KEGG: null
METACYC: null
BIGG: MDDEP1pp
IMO1056: null
KEGG_PATHWAY: null
METACYC_PATHWAY: null
MODELSEED_PATHWAY: null
REFERENCES: null

42. murein lytic transglycosylase (murein4p4p) (periplasm)
   two linked disacharide tetrapeptide murein units (uncrosslinked, middle of chain) => 2 N-Acetyl-D-glucosamine(anhydrous)N-Acetylmuramyl-tetrapeptide  (periplasm)
   Genes: (PA1171) or (PA1222) or (PA3020) or (PA3764) or (PA3992) or (sltB1 [PA4001]) or (mltB1 [PA4444])
   Note: PROTEIN_ASSOCIATION: PA1222 or PA3020 or PA3764 or MltB1 or SltB1 or PA1171 or PA3992
PROTEIN_CLASS: null
SOURCE: Curation
DGR: null
DGR_ERROR: null
KEGG: null
METACYC: null
BIGG: MLTGY1pp
IMO1056: null
KEGG_PATHWAY: null
METACYC_PATHWAY: null
MODELSEED_PATHWAY: null
REFERENCES: null

43. murein L,D-carboxypeptidase (murein4p4p) (periplasm), EC 3.4.17.13
   H2O + two linked disacharide tetrapeptide murein units (uncrosslinked, middle of chain) => D-Alanine + two linked disacharide tetrapeptide and tripeptide murein units (uncrosslinked, middle of chain)  (periplasm)
   Genes: (PA3047) or (dacC [PA3999])
   Note: PROTEIN_ASSOCIATION: PA3047 or DacC
PROTEIN_CLASS: 3.4.16.4
SOURCE: Curation
DGR: -0.463
DGR_ERROR: 0.848213
KEGG: null
METACYC: null
BIGG: MLDCP1Bpp
IMO1056: null
KEGG_PATHWAY: null
METACYC_PATHWAY: null
MODELSEED_PATHWAY: null
REFERENCES: null

44. Murein L,D-carboxypeptidase (murein4p3p) (periplasm)
   H2O + two linked disacharide tetrapeptide and tripeptide murein units (uncrosslinked, middle of chain) => D-Alanine + two linked disacharide tripeptide murein units (uncrosslinked, middle of chain)  (periplasm)
   Genes: null
   Note: PROTEIN_ASSOCIATION: null
PROTEIN_CLASS: 3.4.17.13
SOURCE: Curation
DGR: -311.69
DGR_ERROR: 0.66
KEGG: null
METACYC: null
BIGG: LPLIPAL2ATE180
IMO1056: null
KEGG_PATHWAY: null
METACYC_PATHWAY: null
MODELSEED_PATHWAY: null
REFERENCES: null

45. murein lytic transglycosylase (murein3p3p) (periplasm)
   two linked disacharide tripeptide murein units (uncrosslinked, middle of chain) => 2 N-Acetyl-D-glucosamine(anhydrous)N-Acetylmuramyl-tripeptide  (periplasm)
   Genes: (PA1171) or (PA1222) or (PA3020) or (PA3764) or (PA3992) or (sltB1 [PA4001]) or (mltB1 [PA4444])
   Note: PROTEIN_ASSOCIATION: PA1222 or PA3020 or PA3764 or MltB1 or SltB1 or PA1171 or PA3992
PROTEIN_CLASS: null
SOURCE: Curation
DGR: -7.82
DGR_ERROR: 0.77
KEGG: null
METACYC: null
BIGG: MLTGY3pp
IMO1056: null
KEGG_PATHWAY: null
METACYC_PATHWAY: null
MODELSEED_PATHWAY: null
REFERENCES: null

46. murein lytic transglycosylase (murein4p3p) (periplasm)
   two linked disacharide tetrapeptide and tripeptide murein units (uncrosslinked, middle of chain) => N-Acetyl-D-glucosamine(anhydrous)N-Acetylmuramyl-tripeptide + N-Acetyl-D-glucosamine(anhydrous)N-Acetylmuramyl-tetrapeptide  (periplasm)
   Genes: (PA1171) or (PA1222) or (PA3020) or (PA3764) or (PA3992) or (sltB1 [PA4001]) or (mltB1 [PA4444])
   Note: PROTEIN_ASSOCIATION: PA1222 or PA3020 or PA3764 or MltB1 or SltB1 or PA1171 or PA3992
PROTEIN_CLASS: null
SOURCE: Curation
DGR: null
DGR_ERROR: null
KEGG: null
METACYC: null
BIGG: MLTGY2pp
IMO1056: null
KEGG_PATHWAY: null
METACYC_PATHWAY: null
MODELSEED_PATHWAY: null
REFERENCES: null

47. Peptidoglycan subunit synthesis
   2 Undecaprenyl-diphospho-N-acetylmuramoyl--N-acetylglucosamine-L-ala-D-glu-meso-2-6-diaminopimeloyl-D-ala-D-ala [cytosol] => 2 H+ [cytosol] + 2 Bactoprenyl diphosphate [cytosol] + two linked disacharide pentapeptide murein units (uncrosslinked, middle of chain) [periplasm]
   Genes: (PA0378 and PA4562 and mrcB [PA4700]) or (PA0378 and PA4562 and ponA [PA5045])
   Note: PROTEIN_ASSOCIATION: (McrB or PonA) and MviN and MtgA
PROTEIN_CLASS: 2.4.1.129
SOURCE: Curation
DGR: -11.22
DGR_ERROR: 1.20597
KEGG: R03905
METACYC: null
BIGG: null
IMO1056: null
KEGG_PATHWAY: null
METACYC_PATHWAY: null
MODELSEED_PATHWAY: null
REFERENCES: null

48. murein crosslinking transpeptidase 1A:(A2pm->D-ala) (periplasm)
   two linked disacharide pentapeptide murein units (uncrosslinked, middle of chain) => D-Alanine + two disacharide linked murein units, pentapeptide crosslinked tetrapeptide (A2pm->D-ala) (middle of chain)  (periplasm)
   Genes: (pbpC [PA2272]) or (pbpA [PA4003]) or (ftsI [PA4418]) or (mrcB [PA4700]) or (ponA [PA5045])
   Note: PROTEIN_ASSOCIATION: MrcB or PonA or PbpC or FtsI or PbpA
PROTEIN_CLASS: null
SOURCE: Curation
DGR: null
DGR_ERROR: null
KEGG: null
METACYC: null
BIGG: MCTP1App
IMO1056: null
KEGG_PATHWAY: null
METACYC_PATHWAY: null
MODELSEED_PATHWAY: null
REFERENCES: null

49. Murein L,D-carboxypeptidase (murein5px4p) (periplasm)
   H2O + two disacharide linked murein units, pentapeptide crosslinked tetrapeptide (A2pm->D-ala) (middle of chain) => D-Alanine + two disacharide linked murein units, tripeptide crosslinked tetrapeptide (A2pm->D-ala) (middle of chain)  (periplasm)
   Genes: null
   Note: PROTEIN_ASSOCIATION: null
PROTEIN_CLASS: 3.4.17.13
SOURCE: Curation
DGR: -311.69
DGR_ERROR: 0.66
KEGG: null
METACYC: null
BIGG: LPLIPAL2ATE141
IMO1056: null
KEGG_PATHWAY: null
METACYC_PATHWAY: null
MODELSEED_PATHWAY: null
REFERENCES: null

50. murein D,D-endopeptidase (murein3px4p) (periplasm)
   H2O + two disacharide linked murein units, tripeptide crosslinked tetrapeptide (A2pm->D-ala) (middle of chain) => two linked disacharide tetrapeptide and tripeptide murein units (uncrosslinked, middle of chain)  (periplasm)
   Genes: pbpG [PA0869]
   Note: PROTEIN_ASSOCIATION: PbpG
PROTEIN_CLASS: null
SOURCE: Curation
DGR: -0.46
DGR_ERROR: 0.85
KEGG: null
METACYC: null
BIGG: MDDEP2pp
IMO1056: null
KEGG_PATHWAY: null
METACYC_PATHWAY: null
MODELSEED_PATHWAY: null
REFERENCES: null

51. murein D,D-carboxypeptidase (murein5px4p) (periplasm), EC 3.4.16.4
   H2O + two disacharide linked murein units, pentapeptide crosslinked tetrapeptide (A2pm->D-ala) (middle of chain) => D-Alanine + two disacharide linked murein units, tetrapeptide corsslinked tetrapeptide (A2pm->D-ala) (middle of chain)  (periplasm)
   Genes: (PA3047) or (dacC [PA3999])
   Note: PROTEIN_ASSOCIATION: PA3047 or DacC
PROTEIN_CLASS: 3.4.16.4
SOURCE: Curation
DGR: 1238.37
DGR_ERROR: 11.04
KEGG: null
METACYC: null
BIGG: MDDCP1pp
IMO1056: null
KEGG_PATHWAY: null
METACYC_PATHWAY: null
MODELSEED_PATHWAY: null
REFERENCES: null

52. murein D,D-endopeptidase (murein5px4p) (periplasm)
   H2O + two disacharide linked murein units, pentapeptide crosslinked tetrapeptide (A2pm->D-ala) (middle of chain) => two linked disacharide pentapeptide and tetrapeptide murein units (uncrosslinked, middle of chain)  (periplasm)
   Genes: pbpG [PA0869]
   Note: PROTEIN_ASSOCIATION: PbpG
PROTEIN_CLASS: null
SOURCE: Curation
DGR: null
DGR_ERROR: null
KEGG: null
METACYC: null
BIGG: MDDEP3pp
IMO1056: null
KEGG_PATHWAY: null
METACYC_PATHWAY: null
MODELSEED_PATHWAY: null
REFERENCES: null

53. murein D,D-carboxypeptidase (murein5p4p) (periplasm), EC 3.4.16.4
   H2O + two linked disacharide pentapeptide and tetrapeptide murein units (uncrosslinked, middle of chain) => D-Alanine + two linked disacharide tetrapeptide murein units (uncrosslinked, middle of chain)  (periplasm)
   Genes: (PA3047) or (dacC [PA3999])
   Note: PROTEIN_ASSOCIATION: PA3047 or DacC
PROTEIN_CLASS: 3.4.16.4
SOURCE: Curation
DGR: null
DGR_ERROR: null
KEGG: null
METACYC: null
BIGG: MDDCP4pp
IMO1056: null
KEGG_PATHWAY: null
METACYC_PATHWAY: null
MODELSEED_PATHWAY: null
REFERENCES: null

54. murein crosslinking transpeptidase 1B:(A2pm->A2pm) (periplasm)
   two linked disacharide pentapeptide murein units (uncrosslinked, middle of chain) => Ala-Ala + two disacharide linked murein units, pentapeptide corsslinked tripeptide (A2pm->A2pm) (middle of chain)  (periplasm)
   Genes: (mrcB [PA4700]) or (ponA [PA5045])
   Note: PROTEIN_ASSOCIATION: MrcB or Ponull
PROTEIN_CLASS: null
SOURCE: Curation
DGR: null
DGR_ERROR: null
KEGG: null
METACYC: null
BIGG: MCTP1Bpp
IMO1056: null
KEGG_PATHWAY: null
METACYC_PATHWAY: null
MODELSEED_PATHWAY: null
REFERENCES: null

55. murein L,D-endopeptidase (murein5px3p) (periplasm)
   H2O + two disacharide linked murein units, pentapeptide corsslinked tripeptide (A2pm->A2pm) (middle of chain) => two linked disacharide pentapeptide and tripeptide murein units (uncrosslinked, middle of chain)  (periplasm)
   Genes: null
   Note: PROTEIN_ASSOCIATION: null
PROTEIN_CLASS: null
SOURCE: Curation
DGR: -1239.29
DGR_ERROR: 10.03
KEGG: null
METACYC: null
BIGG: MLDEP2pp
IMO1056: null
KEGG_PATHWAY: null
METACYC_PATHWAY: null
MODELSEED_PATHWAY: null
REFERENCES: null

56. murein D,D-carboxypeptidase (murein5p3p) (periplasm), EC 3.4.16.4
   H2O + two linked disacharide pentapeptide and tripeptide murein units (uncrosslinked, middle of chain) => D-Alanine + two linked disacharide tetrapeptide and tripeptide murein units (uncrosslinked, middle of chain)  (periplasm)
   Genes: (PA3047) or (dacC [PA3999])
   Note: PROTEIN_ASSOCIATION: PA3047 or DacC
PROTEIN_CLASS: 3.4.16.4
SOURCE: Curation
DGR: -0.46
DGR_ERROR: 0.85
KEGG: null
METACYC: null
BIGG: MDDCP5pp
IMO1056: null
KEGG_PATHWAY: null
METACYC_PATHWAY: null
MODELSEED_PATHWAY: null
REFERENCES: null

57. murein L,D-carboxypeptidase (murein5px3p) (periplasm), EC 3.4.17.13
   H2O + two disacharide linked murein units, pentapeptide corsslinked tripeptide (A2pm->A2pm) (middle of chain) => Ala-Ala + two disacharide linked murein units, tripeptide crosslinked tripeptide (A2pm->A2pm) (middle of chain)  (periplasm)
   Genes: null
   Note: PROTEIN_ASSOCIATION: null
PROTEIN_CLASS: 3.4.17.13
SOURCE: Curation
DGR: -0.463
DGR_ERROR: 0.848213
KEGG: null
METACYC: null
BIGG: MLDCP3App
IMO1056: null
KEGG_PATHWAY: null
METACYC_PATHWAY: null
MODELSEED_PATHWAY: null
REFERENCES: null

58. murein L,D-endopeptidase (murein3px3p) (periplasm)
   H2O + two disacharide linked murein units, tripeptide crosslinked tripeptide (A2pm->A2pm) (middle of chain) => two linked disacharide tripeptide murein units (uncrosslinked, middle of chain)  (periplasm)
   Genes: null
   Note: PROTEIN_ASSOCIATION: null
PROTEIN_CLASS: null
SOURCE: Curation
DGR: -0.46
DGR_ERROR: 0.85
KEGG: null
METACYC: null
BIGG: MLDEP1pp
IMO1056: null
KEGG_PATHWAY: null
METACYC_PATHWAY: null
MODELSEED_PATHWAY: null
REFERENCES: null

59. murein L,D-carboxypeptidase (murein5p5p) (periplasm), EC 3.4.17.13
   H2O + two linked disacharide pentapeptide murein units (uncrosslinked, middle of chain) => Ala-Ala + two linked disacharide pentapeptide and tripeptide murein units (uncrosslinked, middle of chain)  (periplasm)
   Genes: (PA1171) or (PA1222) or (PA3020) or (PA3764) or (PA3992) or (sltB1 [PA4001]) or (mltB1 [PA4444])
   Note: PROTEIN_ASSOCIATION: PA1222 or PA3020 or PA3764 or MltB1 or SltB1 or PA1171 or PA3992
PROTEIN_CLASS: 3.4.17.13
SOURCE: Curation
DGR: null
DGR_ERROR: null
KEGG: null
METACYC: null
BIGG: MLDCP2App
IMO1056: null
KEGG_PATHWAY: null
METACYC_PATHWAY: null
MODELSEED_PATHWAY: null
REFERENCES: null

60. murein D,D-carboxypeptidase (murein5p5p) (periplasm), EC 3.4.16.4
   H2O + two linked disacharide pentapeptide murein units (uncrosslinked, middle of chain) => D-Alanine + two linked disacharide pentapeptide and tetrapeptide murein units (uncrosslinked, middle of chain)  (periplasm)
   Genes: (PA3047) or (dacC [PA3999])
   Note: PROTEIN_ASSOCIATION: PA3047 or DacC
PROTEIN_CLASS: 3.4.16.4
SOURCE: Curation
DGR: -0.463
DGR_ERROR: 0.848213
KEGG: null
METACYC: null
BIGG: MDDCP3pp
IMO1056: null
KEGG_PATHWAY: null
METACYC_PATHWAY: null
MODELSEED_PATHWAY: null
REFERENCES: null

Subsystem: Peptidoglycan biosynthesis